One subsystem of mbry_add_c0_from_modelseed (xinlia/BuildGEM), a genome-scale metabolic model of Methylocystis bryophila: 11 reactions and 9 genes.
The model file names no subsystems; reactions are grouped by the subsystem or pathway that their identifiers have in BiGG, VMH, KEGG or MetaCyc, so a group may be only a fragment of its pathway.

1. CoA:apo-[acyl-carrier-protein] pantetheinephosphotransferase, EC 2.7.8.-, 2.7.8.7
   apo-ACP + CoA → Adenosine 3-5-bisphosphate + ACP  (cytosol)
   Genes: B1812_00415

2. ATP:pantothenate 4'-phosphotransferase, EC 2.7.1.33, 2.7.1.34
   Pantetheine + ATP → ADP + H+ + Phosphopantetheine  (cytosol)
   Genes: B1812_01280

3. Dephospho-CoA nucleotidohydrolase, EC 3.6.1.9
   H2O + Dephospho-CoA ⇌ Phosphopantetheine + AMP + 2 H+  (cytosol)
   Genes: B1812_21070

4. ATP:pantetheine-4'-phosphate adenylyltransferase, EC 2.7.7.3
   ATP + Phosphopantetheine ⇌ PPi + Dephospho-CoA  (cytosol)
   Genes: B1812_11415

5. ATP:dephospho-CoA 3'-phosphotransferase, EC 2.7.1.24
   Dephospho-CoA + ATP → ADP + CoA + H+  (cytosol)
   Genes: B1812_09875

6. ATP:pantothenate 4'-phosphotransferase, EC 2.7.1.33
   N-Pantothenoylcysteine + ATP → ADP + H+ + (R)-4'-Phosphopantothenoyl-L-cysteine  (cytosol)
   Genes: B1812_01280

7. N-[(R)-4'-Phosphopantothenoyl]-L-cysteine carboxy-lyase, EC 4.1.1.36
   (R)-4'-Phosphopantothenoyl-L-cysteine + H+ → CO2 + Phosphopantetheine  (cytosol)
   Genes: B1812_06155

8. ATP:pantothenate 4'-phosphotransferase, EC 2.7.1.33
   ATP + PAN → ADP + H+ + 4-phosphopantothenate  (cytosol)
   Genes: B1812_01280

9. (R)-4'-Phosphopantothenate:L-cysteine ligase, EC 6.3.2.5
   4-phosphopantothenate + CTP + L-Cysteine → PPi + CMP + 2 H+ + (R)-4'-Phosphopantothenoyl-L-cysteine  (cytosol)
   Genes: B1812_06155

10. (R)-Pantoate:NADP+ 2-oxidoreductase, EC 1.1.1.169
   NADP + Pantoate ⇌ 2-Dehydropantoate + NADPH + H+  (cytosol)
   Genes: B1812_04030 or B1812_21115

11. 5,10-Methylenetetrahydrofolate:3-methyl-2-oxobutanoate hydroxymethyltransferase, EC 2.1.2.11
   H2O + 3-Methyl-2-oxobutanoate + 5-10-Methylenetetrahydrofolate → Tetrahydrofolate + 2-Dehydropantoate  (cytosol)
   Genes: B1812_13960

Genes: B1812_09875, B1812_00415, B1812_21070, B1812_01280, B1812_06155, B1812_04030, B1812_21115, B1812_13960, B1812_11415

Subsystem: Pantothenate and CoA biosynthesis